Lactobacillus casei strain Z11 (Tjmoutinho/Lactobacillus): Fatty acid biosynthesis
Organism: Lacticaseibacillus casei
11 reactions and 4 genes.
The model file names no subsystems; reactions are grouped by the subsystem or pathway that their identifiers have in BiGG, VMH, KEGG or MetaCyc, so a group may be only a fragment of its pathway.

1. [Acyl-carrier-protein] acetyltransferase (rxn05458_c)
   CoA + H+ + hexadecanoyl-acp <-> Palmitoyl-CoA + ACP  (cytosol)
   Genes: 1582__SBML_DOTNSBML_DOT__peg_._393

2. Malonyl-CoA:[acyl-carrier-protein] S-malonyltransferase (rxn05465_c), EC 2.3.1.39, 2.3.1.85, 2.3.1.86
   H+ + Malonyl-CoA + ACP <-> CoA + Malonyl-acyl-carrierprotein-  (cytosol)
   Genes: 1582__SBML_DOTNSBML_DOT__peg_._393

3. butyryl-[acyl-carrier protein]:malonyl-[acyl-carrier-protein] C-acyltransferase (decarboxylating) (rxn05346_c), EC 2.3.1.179, 2.3.1.180, 2.3.1.41
   Butyryl-ACP + Malonyl-acyl-carrierprotein- -> CO2 + 3-Oxohexanoyl-[acp] + ACP  (cytosol)
   Genes: 1582__SBML_DOTNSBML_DOT__peg_._391 and 1582__SBML_DOTNSBML_DOT__peg_._396

4. acetyl-CoA:[acyl-carrier-protein] S-acetyltransferase (rxn05349_c), EC 2.3.1.179, 2.3.1.180, 2.3.1.38
   Acetyl-CoA + ACP <-> CoA + Acetyl-ACP  (cytosol)
   Genes: 1582__SBML_DOTNSBML_DOT__peg_._391 and 1582__SBML_DOTNSBML_DOT__peg_._396

5. Acyl-[acyl-carrier-protein]:malonyl-[acyl-carrier-protein] C-acyltransferase (decarboxylating) (rxn05347_c), EC 2.3.1.179, 2.3.1.180, 2.3.1.41
   Malonyl-acyl-carrierprotein- + Acetyl-ACP -> CO2 + Acetoacetyl-ACP + ACP  (cytosol)
   Genes: 1582__SBML_DOTNSBML_DOT__peg_._391 and 1582__SBML_DOTNSBML_DOT__peg_._396

6. hexanoyl-[acyl-carrier protein]:malonyl-[acyl-carrier-protein] C-acyltransferase (decarboxylating) (rxn05350_c), EC 2.3.1.179, 2.3.1.180, 2.3.1.41
   H+ + Hexanoyl-ACP + Malonyl-acyl-carrierprotein- -> CO2 + 3-oxooctanoyl-acp + ACP  (cytosol)
   Genes: 1582__SBML_DOTNSBML_DOT__peg_._391 and 1582__SBML_DOTNSBML_DOT__peg_._396

7. Decanoyl-[acyl-carrier protein]:malonyl-[acyl-carrier-protein] C-acyltransferase (decarboxylating) (rxn05348_c), EC 2.3.1.179, 2.3.1.180, 2.3.1.41
   Decanoyl-ACP + Malonyl-acyl-carrierprotein- -> CO2 + 3-oxododecanoyl-acp + ACP  (cytosol)
   Genes: 1582__SBML_DOTNSBML_DOT__peg_._391 and 1582__SBML_DOTNSBML_DOT__peg_._396

8. dodecanoyl-[acyl-carrier-protein]:malonyl-[acyl-carrier-protein] C-acyltransferase (decarboxylating) (rxn05345_c), EC 2.3.1.179, 2.3.1.180, 2.3.1.41
   Dodecanoyl-ACP + Malonyl-acyl-carrierprotein- -> CO2 + 3-oxotetradecanoyl-acp + ACP  (cytosol)
   Genes: 1582__SBML_DOTNSBML_DOT__peg_._391 and 1582__SBML_DOTNSBML_DOT__peg_._396

9. Tetradecanoyl-[acyl-carrier protein]:malonyl-[acyl-carrier-protein] C-acyltransferase (decarboxylating) (rxn05344_c), EC 2.3.1.179, 2.3.1.180, 2.3.1.41
   Myristoyl-ACP + Malonyl-acyl-carrierprotein- -> CO2 + 3-oxohexadecanoyl-acp + ACP  (cytosol)
   Genes: 1582__SBML_DOTNSBML_DOT__peg_._391 and 1582__SBML_DOTNSBML_DOT__peg_._396

10. Octanoyl-[acyl-carrier protein]:malonyl-[acyl-carrier-protein] C-acyltransferase (decarboxylating) (rxn05343_c), EC 2.3.1.179, 2.3.1.180, 2.3.1.41
   Octanoyl-ACP + Malonyl-acyl-carrierprotein- -> CO2 + 3-oxodecanoyl-acp + ACP  (cytosol)
   Genes: 1582__SBML_DOTNSBML_DOT__peg_._391 and 1582__SBML_DOTNSBML_DOT__peg_._396

11. Acetyl-CoA:carbon-dioxide ligase (ADP-forming) (rxn00533_c), EC 6.4.1.2
   ATP + Acetyl-CoA + H2CO3 <-> ADP + Phosphate + H+ + Malonyl-CoA  (cytosol)
   Genes: 1582__SBML_DOTNSBML_DOT__peg_._932